ecoli_k12-draft (kshitijtandon/fisabio-gapseq-workshop): gondoate biosynthesis (anaerobic)
Organism: an organism or community that the file does not name
57 reactions and 10 genes.

1. Dodecanoyl-[acyl-carrier protein]:malonyl-CoA C-acyltransferase(decarboxylating, oxoacyl- and enoyl-reducing) (rxn05324_c0), EC 1.3.1.9
   H+ + NADH + (2E)-Dodecenoyl-[acp] => NAD + Dodecanoyl-ACP  (cytosol)
   Genes: NP_414579.4 or NP_416216.5 or NP_416319.1 or NP_415804.1

2. dodecanoyl-[acyl-carrier-protein]:malonyl-[acyl-carrier-protein] C-acyltransferase (decarboxylating) (rxn05345_c0), EC 2.3.1.180
   H+ + Dodecanoyl-ACP + Malonyl-acyl-carrierprotein- => CO2 + 3-oxotetradecanoyl-acp + ACP  (cytosol)
   Genes: NP_414579.4 or NP_416216.5 or NP_416319.1 or NP_415609.1 or NP_415613.1 or NP_416826.1

3. (3R)-3-Hydroxytetradecanoyl-[acyl-carrier-protein]:NADP+ oxidoreductase (rxn05342_c0), EC 1.1.1.100
   NADP + HMA <=> H+ + NADPH + 3-oxotetradecanoyl-acp  (cytosol)
   Genes: NP_414579.4 or NP_416216.5 or NP_416319.1 or NP_415611.1

4. (3R)-3-Hydroxybutanoyl-[acyl-carrier-protein] hydro-lyase (rxn05329_c0), EC 4.2.1.59, 4.2.1.58, 4.2.1.60, 4.2.1.61
   (R)-3-Hydroxybutanoyl-[acyl-carrier protein] => H2O + But-2-enoyl-[acyl-carrier protein]  (cytosol)
   Genes: NP_414722.1 or NP_415474.1

5. Butyryl-[acyl-carrier protein]:malonyl-CoA C-acyltransferase(decarboxylating, oxoacyl- and enoyl-reducing) (rxn05322_c0), EC 1.3.1.9
   H+ + NADH + But-2-enoyl-[acyl-carrier protein] => NAD + Butyryl-ACP  (cytosol)
   Genes: NP_414579.4 or NP_416216.5 or NP_416319.1 or NP_415804.1

6. butyryl-[acyl-carrier protein]:malonyl-[acyl-carrier-protein] C-acyltransferase (decarboxylating) (rxn05346_c0), EC 2.3.1.180
   H+ + Butyryl-ACP + Malonyl-acyl-carrierprotein- => CO2 + 3-Oxohexanoyl-[acp] + ACP  (cytosol)
   Genes: NP_414579.4 or NP_416216.5 or NP_416319.1 or NP_415609.1 or NP_415613.1 or NP_416826.1

7. (3R)-3-Hydroxyhexanoyl-[acyl-carrier-protein]:NADP+ oxidoreductase (rxn05337_c0), EC 1.1.1.100
   NADP + D-3-Hydroxyhexanoyl-[acp] <=> H+ + NADPH + 3-Oxohexanoyl-[acp]  (cytosol)
   Genes: NP_414579.4 or NP_416216.5 or NP_416319.1 or NP_415611.1

8. 3-hydroxyacyl-[acyl-carrier-protein] dehydratase (n-C4:0) (rxn07981_c0), EC 4.2.1.59, 4.2.1.58, 4.2.1.60, 4.2.1.61
   (R)-3-Hydroxyacyl-[acyl-carrier protein] <=> H2O + But-2-enoyl-[acyl-carrier protein]  (cytosol)
   Genes: NP_414722.1 or NP_415474.1

9. (3R)-3-Hydroxybutanoyl-[acyl-carrier-protein] hydro-lyase (rxn05330_c0), EC 4.2.1.59, 4.2.1.58, 4.2.1.60, 4.2.1.61
   D-3-Hydroxyhexanoyl-[acp] <=> H2O + (2E)-Hexenoyl-[acp]  (cytosol)
   Genes: NP_414579.4 or NP_416216.5 or NP_416319.1 or NP_414722.1 or NP_415474.1

10. Hexanoyl-[acyl-carrier protein]:malonyl-CoA C-acyltransferase(decarboxylating, oxoacyl- and enoyl-reducing) (rxn05326_c0), EC 1.3.1.9
   H+ + NADH + (2E)-Hexenoyl-[acp] => NAD + Hexanoyl-ACP  (cytosol)
   Genes: NP_414579.4 or NP_416216.5 or NP_416319.1 or NP_415804.1

11. hexanoyl-[acyl-carrier protein]:malonyl-[acyl-carrier-protein] C-acyltransferase (decarboxylating) (rxn05350_c0), EC 2.3.1.180
   H+ + Hexanoyl-ACP + Malonyl-acyl-carrierprotein- => CO2 + 3-oxooctanoyl-acp + ACP  (cytosol)
   Genes: NP_414579.4 or NP_416216.5 or NP_416319.1 or NP_415609.1 or NP_415613.1 or NP_416826.1

12. (3R)-3-Hydroxyoctanoyl-[acyl-carrier-protein]:NADP+ oxidoreductase (rxn05341_c0), EC 1.1.1.100
   NADP + (R)-3-Hydroxyoctanoyl-[acyl-carrier protein] <=> H+ + NADPH + 3-oxooctanoyl-acp  (cytosol)
   Genes: NP_414579.4 or NP_416216.5 or NP_416319.1 or NP_415611.1

13. (3R)-3-Hydroxypalmitoyl-[acyl-carrier-protein] hydro-lyase (rxn05332_c0), EC 4.2.1.59, 4.2.1.58, 4.2.1.60, 4.2.1.61
   R-3-hydroxypalmitoyl-acyl-carrierprotein- <=> H2O + (2E)-Hexadecenoyl-[acp]  (cytosol)
   Genes: NP_414579.4 or NP_416216.5 or NP_416319.1 or NP_414722.1 or NP_415474.1

14. Hexadecanoyl-[acyl-carrier protein]:malonyl-CoA C-acyltransferase(decarboxylating, oxoacyl- and enoyl-reducing) (rxn05328_c0), EC 1.3.1.9
   H+ + NADH + (2E)-Hexadecenoyl-[acp] => NAD + hexadecanoyl-acp  (cytosol)
   Genes: NP_414579.4 or NP_416216.5 or NP_416319.1 or NP_415804.1

15. trans hexadecenoyl-[acp] reductase (rxn08392_c0), EC 1.3.1.9
   H+ + NADH + (2E)-Hexadecenoyl-[acp] => NAD + Palmitoyl-ACP  (cytosol)
   Genes: NP_415804.1

16. 3-oxoacyl-[acyl-carrier-protein] synthase (n-C18:0) (rxn08001_c0), EC 2.3.1.41
   H+ + Malonyl-acyl-carrierprotein- + Palmitoyl-ACP => CO2 + ACP + 3-Oxooctadecanoyl-[acyl-carrier protein]  (cytosol)
   Genes: NP_415613.1 or NP_416826.1

17. 3-oxoacyl-[acyl-carrier-protein] reductase (n-C18:0) (rxn07992_c0), EC 1.1.1.100
   H+ + NADPH + 3-Oxooctadecanoyl-[acyl-carrier protein] <=> NADP + R-3-Hydroxyoctadecanoyl-acyl-carrierprotein-  (cytosol)
   Genes: NP_415611.1

18. 3-hydroxyacyl-[acyl-carrier-protein] dehydratase (n-C18:0) (rxn07979_c0), EC 4.2.1.59, 4.2.1.58, 4.2.1.60, 4.2.1.61
   R-3-Hydroxyoctadecanoyl-acyl-carrierprotein- => H2O + trans-octadec-2-enoyl-[acyl-carrier protein]  (cytosol)
   Genes: NP_414722.1 or NP_415474.1

19. (3R)-3-Hydroxybutanoyl-[acyl-carrier-protein] hydro-lyase (rxn05334_c0), EC 4.2.1.59, 4.2.1.58, 4.2.1.60, 4.2.1.61
   (R)-3-Hydroxyoctanoyl-[acyl-carrier protein] => H2O + (2E)-Octenoyl-[acp]  (cytosol)
   Genes: NP_414579.4 or NP_416216.5 or NP_416319.1 or NP_414722.1 or NP_415474.1

20. Octanoyl-[acyl-carrier protein]:malonyl-CoA C-acyltransferase(decarboxylating, oxoacyl- and enoyl-reducing) (rxn05325_c0), EC 1.3.1.9
   H+ + NADH + (2E)-Octenoyl-[acp] => NAD + Octanoyl-ACP  (cytosol)
   Genes: NP_414579.4 or NP_416216.5 or NP_416319.1 or NP_415804.1

21. Octanoyl-[acyl-carrier protein]:malonyl-[acyl-carrier-protein] C-acyltransferase (decarboxylating) (rxn05343_c0), EC 2.3.1.180
   H+ + Octanoyl-ACP + Malonyl-acyl-carrierprotein- => CO2 + 3-oxodecanoyl-acp + ACP  (cytosol)
   Genes: NP_414579.4 or NP_416216.5 or NP_416319.1 or NP_415609.1 or NP_415613.1 or NP_416826.1

22. (3R)-3-Hydroxydecanoyl-[acyl-carrier-protein]:NADP+ oxidoreductase (rxn05338_c0), EC 1.1.1.100
   H+ + NADPH + 3-oxodecanoyl-acp => NADP + (R)-3-Hydroxydecanoyl-[acyl-carrier protein]  (cytosol)
   Genes: NP_414579.4 or NP_416216.5 or NP_416319.1 or NP_415611.1

23. (3R)-3-Hydroxybutanoyl-[acyl-carrier-protein] hydro-lyase (rxn05333_c0), EC 4.2.1.59, 4.2.1.58, 4.2.1.60, 4.2.1.61
   (R)-3-Hydroxydecanoyl-[acyl-carrier protein] <=> H2O + (2E)-Decenoyl-[acp]  (cytosol)
   Genes: NP_414579.4 or NP_416216.5 or NP_416319.1 or NP_414722.1 or NP_415474.1

24. Decanoyl-[acyl-carrier protein]:malonyl-CoA C-acyltransferase(decarboxylating, oxoacyl- and enoyl-reducing) (rxn05327_c0), EC 1.3.1.9
   H+ + NADH + (2E)-Decenoyl-[acp] => NAD + Decanoyl-ACP  (cytosol)
   Genes: NP_414579.4 or NP_416216.5 or NP_416319.1 or NP_415804.1

25. Decanoyl-[acyl-carrier protein]:malonyl-[acyl-carrier-protein] C-acyltransferase (decarboxylating) (rxn05348_c0), EC 2.3.1.180
   H+ + Decanoyl-ACP + Malonyl-acyl-carrierprotein- => CO2 + 3-oxododecanoyl-acp + ACP  (cytosol)
   Genes: NP_414579.4 or NP_416216.5 or NP_416319.1 or NP_415609.1 or NP_415613.1 or NP_416826.1

26. (3R)-3-Hydroxydodecanoyl-[acyl-carrier-protein]:NADP+ oxidoreductase (rxn05340_c0), EC 1.1.1.100
   NADP + D-3-Hydroxydodecanoyl-[acp] <=> H+ + NADPH + 3-oxododecanoyl-acp  (cytosol)
   Genes: NP_414579.4 or NP_416216.5 or NP_416319.1 or NP_415611.1

27. (3R)-3-Hydroxypalmitoyl-[acyl-carrier-protein] hydro-lyase (rxn05335_c0), EC 4.2.1.59, 4.2.1.58, 4.2.1.60, 4.2.1.61
   HMA <=> H2O + (2E)-Tetradecenoyl-[acp]  (cytosol)
   Genes: NP_414579.4 or NP_416216.5 or NP_416319.1 or NP_414722.1 or NP_415474.1

28. Tetradecanoyl-[acyl-carrier protein]:malonyl-CoA C-acyltransferase(decarboxylating, oxoacyl- and enoyl-reducing) (rxn05323_c0), EC 1.3.1.9
   H+ + NADH + (2E)-Tetradecenoyl-[acp] => NAD + Myristoyl-ACP  (cytosol)
   Genes: NP_414579.4 or NP_416216.5 or NP_416319.1 or NP_415804.1

29. Tetradecanoyl-[acyl-carrier protein]:malonyl-[acyl-carrier-protein] C-acyltransferase (decarboxylating) (rxn05344_c0), EC 2.3.1.180
   H+ + Myristoyl-ACP + Malonyl-acyl-carrierprotein- => CO2 + 3-oxohexadecanoyl-acp + ACP  (cytosol)
   Genes: NP_414579.4 or NP_416216.5 or NP_416319.1 or NP_415609.1 or NP_415613.1 or NP_416826.1

30. (3R)-3-Hydroxypalmitoyl-[acyl-carrier-protein]:NADP+ oxidoreductase (rxn05336_c0), EC 1.1.1.100
   NADP + R-3-hydroxypalmitoyl-acyl-carrierprotein- <=> H+ + NADPH + 3-oxohexadecanoyl-acp  (cytosol)
   Genes: NP_414579.4 or NP_416216.5 or NP_416319.1 or NP_415611.1

31. (3R)-3-Hydroxybutanoyl-[acyl-carrier protein]:NADP+ oxidoreductase (rxn05339_c0), EC 1.1.1.100
   NADP + (R)-3-Hydroxybutanoyl-[acyl-carrier protein] <=> H+ + NADPH + Acetoacetyl-ACP  (cytosol)
   Genes: NP_414579.4 or NP_416216.5 or NP_416319.1 or NP_415611.1

32. acyl-[acyl-carrier-protein]:NAD+ oxidoreductase (rxn05994_c0), EC 1.3.1.9
   H+ + NADH + trans-2,3-Dehydroacyl-[acyl-carrier protein] => NAD + Acyl-[acyl-carrier protein]  (cytosol)
   Genes: NP_415804.1

33. (3R)-3-Hydroxypalmitoyl-[acyl-carrier protein] hydro-lyase (rxn06698_c0), EC 4.2.1.59, 4.2.1.58, 4.2.1.60, 4.2.1.61
   R-3-hydroxypalmitoyl-acyl-carrierprotein- <=> H2O + 2-Hexadecenoyl-[acyl-carrier protein]  (cytosol)
   Genes: NP_414722.1 or NP_415474.1

34. rxn07579 (rxn07579_c0), EC 1.3.1.9
   H+ + NADH + (2E)-Octadecenoyl-[acp] => NAD + Stearoyl-[acyl-carrier protein]  (cytosol)
   Genes: NP_415804.1

35. 3-oxoacyl-[acyl-carrier-protein] synthase (n-C12:1) (rxn07997_c0), EC 2.3.1.41
   H+ + Malonyl-acyl-carrierprotein- + cis-dec-3-enoyl-[acyl-carrier protein] => CO2 + ACP + 3-oxo-cis-dodec-5-enoyl-[acyl-carrier protein]  (cytosol)
   Genes: NP_415613.1 or NP_416826.1

36. 3-oxoacyl-[acyl-carrier-protein] reductase (n-C12:1) (rxn07987_c0), EC 1.1.1.100
   H+ + NADPH + 3-oxo-cis-dodec-5-enoyl-[acyl-carrier protein] <=> NADP + (R)-3-hydroxy-cis-dodec-5-enoyl-[acyl-carrier protein]  (cytosol)
   Genes: NP_415611.1

37. 3-hydroxyacyl-[acyl-carrier-protein] dehydratase (n-C12:1) (rxn07976_c0), EC 4.2.1.59, 4.2.1.58, 4.2.1.60, 4.2.1.61
   (R)-3-hydroxy-cis-dodec-5-enoyl-[acyl-carrier protein] => H2O + trans-3-cis-5-dodecenoyl-[acyl-carrier protein]  (cytosol)
   Genes: NP_414722.1 or NP_415474.1

38. enoyl-[acyl-carrier-protein] reductase (NADH) (n-C12:1) (rxn08386_c0), EC 1.3.1.9
   H+ + NADH + trans-3-cis-5-dodecenoyl-[acyl-carrier protein] <=> NAD + cis-dodec-5-enoyl-[acyl-carrier protein]  (cytosol)
   Genes: NP_415804.1

39. 3-oxoacyl-[acyl-carrier-protein] synthase (n-C14:1) (rxn07998_c0), EC 2.3.1.41
   H+ + Malonyl-acyl-carrierprotein- + cis-dodec-5-enoyl-[acyl-carrier protein] => CO2 + ACP + 3-oxo-cis-myristol-7-eoyl-[acyl-carrier protein]  (cytosol)
   Genes: NP_415613.1 or NP_416826.1

40. 3-oxoacyl-[acyl-carrier-protein] reductase (n-C14:1) (rxn07989_c0), EC 1.1.1.100
   H+ + NADPH + 3-oxo-cis-myristol-7-eoyl-[acyl-carrier protein] <=> NADP + (R)-3-hydroxy-cis-myristol-7-eoyl-[acyl-carrier protein]  (cytosol)
   Genes: NP_415611.1

41. 3-hydroxyacyl-[acyl-carrier-protein] dehydratase (n-C14:1) (rxn07977_c0), EC 4.2.1.59, 4.2.1.58, 4.2.1.60, 4.2.1.61
   (R)-3-hydroxy-cis-myristol-7-eoyl-[acyl-carrier protein] => H2O + trans-3-cis-7-myristoleoyl-[acyl-carrier protein]  (cytosol)
   Genes: NP_414722.1 or NP_415474.1

42. enoyl-[acyl-carrier-protein] reductase (NADH) (n-C14:1) (rxn08390_c0), EC 1.3.1.9
   H+ + NADH + trans-3-cis-7-myristoleoyl-[acyl-carrier protein] <=> NAD + Tetradecenoyl-ACP  (cytosol)
   Genes: NP_415804.1

43. 3-oxoacyl-[acyl-carrier-protein] synthase (n-C16:1) (rxn08000_c0), EC 2.3.1.41
   H+ + Malonyl-acyl-carrierprotein- + Tetradecenoyl-ACP => CO2 + ACP + 3-oxo-cis-palm-9-eoyl-[acyl-carrier protein]  (cytosol)
   Genes: NP_415613.1 or NP_416826.1

44. 3-oxoacyl-[acyl-carrier-protein] reductase (n-C16:1) (rxn07991_c0), EC 1.1.1.100
   H+ + NADPH + 3-oxo-cis-palm-9-eoyl-[acyl-carrier protein] <=> NADP + (R)-3-hydroxy-cis-palm-9-eoyl-[acyl-carrier protein]  (cytosol)
   Genes: NP_415611.1

45. 3-hydroxyacyl-[acyl-carrier-protein] dehydratase (n-C16:1) (rxn07978_c0), EC 4.2.1.59, 4.2.1.58, 4.2.1.60, 4.2.1.61
   (R)-3-hydroxy-cis-palm-9-eoyl-[acyl-carrier protein] => H2O + trans-3-cis-9-palmitoleoyl-[acyl-carrier protein]  (cytosol)
   Genes: NP_414722.1 or NP_415474.1

46. enoyl-[acyl-carrier-protein] reductase (NADH) (n-C16:1) (rxn08394_c0), EC 1.3.1.9
   H+ + NADH + trans-3-cis-9-palmitoleoyl-[acyl-carrier protein] <=> NAD + Hexadecenoyl-ACP  (cytosol)
   Genes: NP_415804.1

47. 3-oxoacyl-[acyl-carrier-protein] synthase (n-C18:1) (rxn08002_c0), EC 2.3.1.41
   H+ + Malonyl-acyl-carrierprotein- + Hexadecenoyl-ACP => CO2 + ACP + 3-oxo-cis-vacc-11-enoyl-[acyl-carrier protein]  (cytosol)
   Genes: NP_415613.1 or NP_416826.1

48. 3-oxoacyl-[acyl-carrier-protein] reductase (n-C18:1) (rxn07993_c0), EC 1.1.1.100
   H+ + NADPH + 3-oxo-cis-vacc-11-enoyl-[acyl-carrier protein] <=> NADP + (R)-3-hydroxy-cis-vacc-11-enoyl-[acyl-carrier protein]  (cytosol)
   Genes: NP_415611.1

49. 3-hydroxyacyl-[acyl-carrier-protein] dehydratase (n-C18:1) (rxn07980_c0), EC 4.2.1.59, 4.2.1.58, 4.2.1.60, 4.2.1.61
   (R)-3-hydroxy-cis-vacc-11-enoyl-[acyl-carrier protein] => H2O + trans-3-cis-11-vacceoyl-[acyl-carrier protein]  (cytosol)
   Genes: NP_414722.1 or NP_415474.1

50. enoyl-[acyl-carrier-protein] reductase (NADH) (n-C18:1) (rxn08398_c0), EC 1.3.1.9
   H+ + NADH + trans-3-cis-11-vacceoyl-[acyl-carrier protein] <=> NAD + Octadecenoyl-ACP  (cytosol)
   Genes: NP_415804.1

51. b-ketoacyl synthetase (Iso-C14:0) (rxn13667_c0), EC 2.3.1.41
   12 H+ + 8 NADPH + 4 Malonyl-acyl-carrierprotein- + Iso-C6:0 ACP => 4 H2O + 4 CO2 + 8 NADP + 4 ACP + Iso-C14:0 ACP  (cytosol)
   Genes: NP_415613.1 or NP_416826.1

52. b-ketoacyl synthetase (Iso-C15:0) (rxn13668_c0), EC 2.3.1.41
   12 H+ + 8 NADPH + 4 Malonyl-acyl-carrierprotein- + Iso-C7:0 ACP => 4 H2O + 4 CO2 + 8 NADP + 4 ACP + iso-C15:0 ACP  (cytosol)
   Genes: NP_415613.1 or NP_416826.1

53. b-ketoacyl synthetase (C15:0) (rxn13669_c0), EC 2.3.1.41
   15 H+ + 10 NADPH + 5 Malonyl-acyl-carrierprotein- + Fatty Acid (n-C5:0 ACP) => 5 H2O + 5 CO2 + 10 NADP + 5 ACP + pentadecanoyl-ACP (n-C15:0ACP)  (cytosol)
   Genes: NP_415613.1 or NP_416826.1

54. b-ketoacyl synthetase (Iso-C16:0) (rxn13671_c0), EC 2.3.1.41
   15 H+ + 10 NADPH + 5 Malonyl-acyl-carrierprotein- + Iso-C6:0 ACP => 5 H2O + 5 CO2 + 10 NADP + 5 ACP + Iso-C16:0 ACP  (cytosol)
   Genes: NP_415613.1 or NP_416826.1

55. b-ketoacyl synthetase (C17:0) (rxn13673_c0), EC 2.3.1.41
   18 H+ + 12 NADPH + 6 Malonyl-acyl-carrierprotein- + Fatty Acid (n-C5:0 ACP) => 6 H2O + 6 CO2 + 12 NADP + 6 ACP + heptadecanoyl-ACP (n-C17:0ACP)  (cytosol)
   Genes: NP_415613.1 or NP_416826.1

56. MALONYL-ACPDECARBOX-RXN (rxn27984_c0), EC 2.3.1.41
   H+ + Malonyl-acyl-carrierprotein- => CO2 + Acetyl-ACP  (cytosol)
   Genes: NP_415613.1 or NP_416826.1

57. Acyl-[acyl-carrier-protein]:malonyl-[acyl-carrier-protein] C-acyltransferase (decarboxylating) (rxn05347_c0), EC 2.3.1.180
   H+ + Malonyl-acyl-carrierprotein- + Acetyl-ACP => CO2 + Acetoacetyl-ACP + ACP  (cytosol)
   Genes: NP_414579.4 or NP_416216.5 or NP_416319.1 or NP_415609.1 or NP_415613.1 or NP_416826.1